Nucleotide interconversion in Haemophilus influenzae 7P49H1
Subsystem of AGORA2 Haemophilus influenzae 7P49H1, a genome-scale metabolic model of Haemophilus influenzae 7P49H1, version 2.01. It holds 66 reactions and 29 genes.
Reactions are grouped by the subsystem they have in other AGORA2 strains.

reaction | equation | compartment | EC | gene rule | PMID
2,3-Cyclic UMP 3-nucleotidohydrolase | 2,3-cyclic UMP(1-) + Water → 3-UMP(2-) + proton | cytoplasm | 3.1.4.16 | CGSHI7P49H1_RS00665 | -
2,3-Cyclic CMP 3-nucleotidohydrolase | 2,3-Cyclic CMP + Water → 3-cmp + proton | cytoplasm | 3.1.4.16 | CGSHI7P49H1_RS00665 | -
2,3-Cyclic AMP 3-nucleotidohydrolase | 2,3-Cyclic AMP + Water → 3-AMP(2-) + proton | cytoplasm | 3.1.4.16 | CGSHI7P49H1_RS00665 | -
2,3-Cyclic GMP 3-nucleotidohydrolase | 2,3-Cyclic GMP + Water → 3-GMP + proton | cytoplasm | 3.1.4.16 | CGSHI7P49H1_RS00665 | -
Adenylate Kinase | AMP + ATP ⇌ 2 ADP | cytoplasm | 2.7.4.3 | 521005.3.683_17.peg | -
adenylate kinase (Inorganic triphosphate) | AMP + triphosphate(5-) ⇌ ADP + Diphosphate | cytoplasm | 2.7.4.3 | CGSHI7P49H1_RS05400 | -
Adentylate Kinase (GTP) | AMP + GTP ⇌ ADP + GDP | cytoplasm | 2.7.4.10, 2.7.4.4 | 521005.3.683_17.peg | -
Adenylate Cyclase | ATP → 3,5-cyclic AMP(1-) + Diphosphate | cytoplasm | 4.6.1.1 | CGSHI7P49H1_RS00190 or CGSHI7P49H1_RS02265 or CGSHI7P49H1_RS00190 or CGSHI7P49H1_RS02265 | -
ADPribose Diphosphatase | ADPribose + Water → AMP + 2 proton + alpha-D-Ribose 5-phosphate | cytoplasm | 3.6.1.13 | CGSHI7P49H1_RS05160 | -
Adenylosuccinate Synthase | L-aspartate + GTP + IMP → N6-(1,2-Dicarboxyethyl)-AMP + GDP + 2 proton + hydrogenphosphate | cytoplasm | 6.3.4.4 | 521005.3.509.peg | -
Ap4A hydrolase | P(1),P(4)-bis(5-adenosyl) tetraphosphate(4-) + Water → 2 ADP + 2 proton | cytoplasm | 3.6.1.41 | CGSHI7P49H1_RS04430 | -
3, 5-Bisphosphate Nucleotidase | Water + adenosine 3,5-bismonophosphate(4-) → AMP + hydrogenphosphate | cytoplasm | 3.1.3.7, 3.1.3.97 | CGSHI7P49H1_RS04395 | -
ATPcytidine 5-Phosphotransferase | ATP + Cytidine → ADP + CMP + proton | cytoplasm | 2.7.1.213, 2.7.1.48 | CGSHI7P49H1_RS01440 | -
cytidine kinase (GTP) | Cytidine + GTP → CMP + GDP + proton | cytoplasm | 2.7.1.213, 2.7.1.48 | CGSHI7P49H1_RS01440 | -
Cytidylate Kinase (CMP) | ATP + CMP ⇌ ADP + CDP | cytoplasm | 2.7.4.14, 2.7.4.25 | CGSHI7P49H1_RS03280 or CGSHI7P49H1_RS06355 | -
adenylate kinase (CTP) | AMP + CTP ⇌ ADP + CDP | cytoplasm | - | 521005.3.683_17.peg | -
Nucleoside-Diphosphate Kinase (ATP:CDP) | ATP + CDP ⇌ ADP + CTP | cytoplasm | 2.7.4.6 | CGSHI7P49H1_RS07915 | -
dCTP deaminase | CTP + Water + proton → Ammonium + UTP | cytoplasm | 3.5.4.13 | CGSHI7P49H1_RS01435 | -
CTP Synthase (NH3) | ATP + Ammonium + UTP → ADP + CTP + 2 proton + hydrogenphosphate | cytoplasm | 6.3.4.2 | CGSHI7P49H1_RS07045 | -
ribonucleoside-triphosphate reductase (CTP) | CTP + Reduced thioredoxin → dCTP + Water + Oxidized thioredoxin | cytoplasm | 1.17.4.2 | CGSHI7P49H1_RS02715 | -
adenylate kinase (dCTP) | AMP + dCTP ⇌ ADP + dCDP | cytoplasm | - | 521005.3.683_17.peg | -
Cytidylate Kinase (dCMP) | ATP + dCMP ⇌ ADP + dCDP | cytoplasm | 2.7.4.13, 2.7.4.14, 2.7.4.25 | CGSHI7P49H1_RS03280 or CGSHI7P49H1_RS06355 | -
Nucleoside-Diphosphate Kinase (ATP:dCDP) | ATP + dCDP ⇌ ADP + dCTP | cytoplasm | 2.7.4.6 | CGSHI7P49H1_RS07915 | -
dCTP deaminase | dCTP + Water + proton → dUTP + Ammonium | cytoplasm | 3.5.4.13 | CGSHI7P49H1_RS01435 | -
adenylate kinase (dUTP) | AMP + dUTP ⇌ ADP + dUDP | cytoplasm | - | 521005.3.683_17.peg | -
Nucleoside-Diphosphate Kinase (ATP:dUDP) | ATP + dUDP ⇌ ADP + dUTP | cytoplasm | 2.7.4.6 | CGSHI7P49H1_RS07915 | -
UTPcytidine 5-phosphotransferase | Cytidine + UTP → CMP + proton + UDP | cytoplasm | 2.7.1.48 | CGSHI7P49H1_RS01440 | -
Nucleoside-Diphosphate Kinase (ATP:UDP) | ATP + UDP ⇌ ADP + UTP | cytoplasm | 2.7.4.6 | 521005.3.165_16.peg | -
ribonucleoside-triphosphate reductase (UTP) | Reduced thioredoxin + UTP → dUTP + Water + Oxidized thioredoxin | cytoplasm | 1.17.4.2 | CGSHI7P49H1_RS02715 | -
Uridine triphosphate:AMP phosphotransferase | AMP + UTP ⇌ ADP + UDP | cytoplasm | 2.7.4.10 | 521005.3.683_17.peg | -
Ribonucleoside-Diphosphate Reductase (CDP) | CDP + Reduced thioredoxin → dCDP + Water + Oxidized thioredoxin | cytoplasm | 1.17.4.1 | CGSHI7P49H1_RS03215 or CGSHI7P49H1_RS03220 | -
Deoxyguanylate Kinase (dGMP:ATP) | ATP + dGMP ⇌ ADP + dGDP | cytoplasm | 2.7.4.12, 2.7.4.13, 2.7.4.8 | CGSHI7P49H1_RS03095 | -
adenylate kinase (dGTP) | AMP + dGTP ⇌ ADP + dGDP | cytoplasm | - | 521005.3.683_17.peg | -
Nucleoside-Diphosphate Kinase (ATP:dGDP) | ATP + dGDP ⇌ ADP + dGTP | cytoplasm | 2.7.4.6 | CGSHI7P49H1_RS07915 | -
Deoxyuridine Kinase (ATP:Deoxyuridine) | ATP + Deoxyuridine → ADP + dUMP + proton | cytoplasm | 2.7.1.145, 2.7.1.21 | CGSHI7P49H1_RS04545 | -
Thymidylate Synthase | dUMP + 5,10-Methylenetetrahydrofolate → 7,8-Dihydrofolate + dTMP | cytoplasm | 2.1.1.45 | 521005.3.195_20.peg | -
DTMP Kinase | ATP + dTMP → ADP + dTDP | cytoplasm | 2.7.4.12, 2.7.4.13, 2.7.4.9 | CGSHI7P49H1_RS04880 | -
adenylate kinase (dTTP) | AMP + dTTP ⇌ ADP + dTDP | cytoplasm | - | 521005.3.683_17.peg | -
Nucleoside-Diphosphate Kinase (ATP:dTDP) | ATP + dTDP ⇌ ADP + dTTP | cytoplasm | 2.7.4.6 | CGSHI7P49H1_RS07915 | -
Deoxyuridine Phosphorylase | Deoxyuridine + hydrogenphosphate ⇌ 2-Deoxy-D-ribose 1-phosphate + uracil | cytoplasm | 2.4.2.1, 2.4.2.2, 2.4.2.3, 2.4.2.4 | CGSHI7P49H1_RS04600 | -
IMP Dehydrogenase | Water + IMP + Nicotinamide adenine dinucleotide → proton + Nicotinamide adenine dinucleotide - reduced + Xanthosine 5-phosphate | cytoplasm | 1.1.1.205 | 521005.3.553_19.peg | -
GMP Synthase | ATP + L-glutamine + Water + Xanthosine 5-phosphate → AMP + L-glutamate + GMP + 2 proton + Diphosphate | cytoplasm | 6.3.5.2 | 521005.3.552_17.peg | -
Guanylate Kinase (GMP:ATP) | ATP + GMP ⇌ ADP + GDP | cytoplasm | 2.7.4.8 | CGSHI7P49H1_RS03095 | -
guanylate kinase (GMPdATP) | dATP + GMP ⇌ dADP + GDP | cytoplasm | 2.7.4.8 | CGSHI7P49H1_RS03095 | -
adenylate kinase (dATP) | AMP + dATP ⇌ ADP + dADP | cytoplasm | - | 521005.3.683_17.peg | -
Nucleoside-Diphosphate Kinase (ATP:dADP) | ATP + dADP ⇌ ADP + dATP | cytoplasm | 2.7.4.6 | CGSHI7P49H1_RS07915 | -
ATP:AMP Phosphotransferase Ec:2.7.4.11 | ATP + dAMP(2-) ⇌ ADP + dADP | cytoplasm | 2.7.4.11 | CGSHI7P49H1_RS05400 | -
5-Nucleotidase (GMP) | GMP + Water → Guanosine + hydrogenphosphate | cytoplasm | 3.1.3.5 | CGSHI7P49H1_RS00775 | -
5-Nucleotidase (XMP) | Water + Xanthosine 5-phosphate → hydrogenphosphate + xanthosine | cytoplasm | 3.1.3.5 | CGSHI7P49H1_RS00775 | -
Purine-Nucleoside Phosphorylase (Xanthosine) | hydrogenphosphate + xanthosine ⇌ alpha-D-Ribose 1-phosphate + Xanthine | cytoplasm | 2.4.2.-, 2.4.2.1 | CGSHI7P49H1_RS04600 | -
Purine-Nucleoside Phosphorylase (Adenosine) | Adenosine + hydrogenphosphate ⇌ Adenine + alpha-D-Ribose 1-phosphate | cytoplasm | 2.4.2.1 | CGSHI7P49H1_RS04600 | -
Nucleoside-Diphosphate Kinase (ATP:GDP) | ATP + GDP ⇌ ADP + GTP | cytoplasm | 2.7.4.6 | CGSHI7P49H1_RS07915 | -
5-Nucleotidase (dAMP) | dAMP(2-) + Water → 2-deoxyadenosine + hydrogenphosphate | cytoplasm | 3.1.3.5, 3.1.3.89 | CGSHI7P49H1_RS00775 | -
5-Nucleotidase (AMP) | AMP + Water → Adenosine + hydrogenphosphate | cytoplasm | 3.1.3.5 | CGSHI7P49H1_RS00775 | -
5-Nucleotidase (dGMP) | dGMP + Water → Deoxyguanosine + hydrogenphosphate | cytoplasm | 3.1.3.5, 3.1.3.89 | CGSHI7P49H1_RS00775 | -
guanosine-3,5-bis(diphosphate) 3-diphosphatase | Water + Guanosine 3,5-bis(diphosphate) → GDP + Diphosphate | cytoplasm | 3.1.7.2 | CGSHI7P49H1_RS03105 | -
Ribonucleoside-Diphosphate Reductase (ADP) | ADP + Reduced thioredoxin → dADP + Water + Oxidized thioredoxin | cytoplasm | 1.17.4.1 | CGSHI7P49H1_RS03215 or CGSHI7P49H1_RS03220 | -
Ribonucleoside-Diphosphate Reductase (GDP) | GDP + Reduced thioredoxin → dGDP + Water + Oxidized thioredoxin | cytoplasm | 1.17.4.1 | CGSHI7P49H1_RS03215 or CGSHI7P49H1_RS03220 | -
Ribonucleoside-Diphosphate Reductase (UDP) | Reduced thioredoxin + UDP → dUDP + Water + Oxidized thioredoxin | cytoplasm | 1.17.4.1 | CGSHI7P49H1_RS03215 or CGSHI7P49H1_RS03220 | -
ribonucleoside-triphosphate reductase (ATP) | ATP + Reduced thioredoxin → dATP + Water + Oxidized thioredoxin | cytoplasm | 1.17.4.2 | CGSHI7P49H1_RS02715 | -
ribonucleoside-triphosphate reductase (GTP) | GTP + Reduced thioredoxin → dGTP + Water + Oxidized thioredoxin | cytoplasm | 1.17.4.2 | CGSHI7P49H1_RS02715 | -
Sulfate Adenylyltransferase | ATP + proton + sulfate → 5-adenylyl sulfate(2-) + Diphosphate | cytoplasm | 2.7.7.4 | - | -
Thymidine Kinase (ATP:Thymidine) | ATP + Thymidine → ADP + dTMP + proton | cytoplasm | 2.7.1.145, 2.7.1.21 | CGSHI7P49H1_RS04545 | -
uridylate kinase (UMP) | ATP + UMP → ADP + UDP | cytoplasm | 2.7.4.22 | 521005.3.340_15.peg | -
ITPcytidine 5-phosphotransferase | Cytidine + ITP(3-) → CMP + proton + IDP(3-) | cytoplasm | 2.7.4.14 | CGSHI7P49H1_RS03280 or CGSHI7P49H1_RS06355 | -
Nucleoside-Diphosphate Kinase (ATP:IDP) | ATP + IDP(3-) ⇌ ADP + ITP(3-) | cytoplasm | 2.7.4.6 | CGSHI7P49H1_RS07915 | -